Pathway: Biosynthesis of various plant secondary metabolites - Mesorhizobium sp. AR10
KEGG pathway mesu00999
Organism: Mesorhizobium sp. AR10 (Prokaryotes > Bacteria > Alphaproteobacteria > Mesorhizobium)
Projected from a reference pathway through KEGG orthologs, so not all of it need apply to this organism.
Only part of this genome's gene assignments is listed here.
Class: Metabolism > Biosynthesis of other secondary metabolites

## Reactions
  L-Methionine => S-Adenosyl-L-methionine. Orthophosphate + Diphosphate + S-Adenosyl-L-methionine <=> ATP + L-Methionine + H2O (R00177, EC 2.5.1.6). Catalysed by S-adenosylmethionine synthetase: metK (LHFGNBLO_000298), metK (LHFGNBLO_006415).
